SRR9274874.asm1 (Gibbons-Lab/2021_microbiome_course_data): Cell Envelope Biosynthesis
Organism: an organism or community that the file does not name
44 reactions and 34 genes.
The model file names no subsystems; reactions are grouped by the subsystem or pathway that their identifiers have in BiGG, VMH, KEGG or MetaCyc, so a group may be only a fragment of its pathway.

1. 3-hydroxyacyl-[acyl-carrier-protein] dehydratase (n-C8:0) (3HAD80), EC 2.3.1.-, 2.3.1.85, 2.3.1.86, 4.2.1.58, 4.2.1.59, 4.2.1.61
   (R)-3-Hydroxyoctanoyl-[acyl-carrier protein] => H2O + Trans-Oct-2-enoyl-[acyl-carrier protein]  (cytosol)
   Genes: k141_344_19

2. Enoyl-[acyl-carrier-protein] reductase (NADH) (n-C8:0) (EAR80x), EC 2.3.1.-
   H+ + NADH + Trans-Oct-2-enoyl-[acyl-carrier protein] => NAD+ + Octanoyl-ACP (n-C8:0ACP)  (cytosol)
   Genes: k141_347_41

3. Fatty-acyl-ACP hydrolase (FA80ACPHi), EC 3.1.2.21
   H2O + Octanoyl-ACP (n-C8:0ACP) => Acyl carrier protein + H+ + Octanoate (n-C8:0)  (cytosol)

4. Acyl-[acyl-carrier-protein] synthetase  (n-C14:1) (AACPS2), EC 6.2.1.20
   Acyl carrier protein + ATP + Tetradecenoate (n-C14:1) => AMP + Diphosphate + Cis-tetradec-7-enoyl-[acyl-carrier protein] (n-C14:1)  (cytosol)
   Genes: k141_414_44 or k141_453_26 or (k141_385_24 and k141_453_26)

5. Acyl-[acyl-carrier-protein] synthetase  (n-C16:1) (AACPS4)
   Acyl carrier protein + ATP + Hexadecenoate (n-C16:1) => AMP + Cis-hexadec-9-enoyl-[acyl-carrier protein] (n-C16:1) + Diphosphate  (cytosol)
   Genes: k141_414_44 or k141_453_26 or (k141_385_24 and k141_453_26)

6. Acyl-[acyl-carrier-protein] synthetase  (n-C12:0) (AACPS7), EC 6.2.1.
   Acyl carrier protein + ATP + Dodecanoate (n-C12:0) => AMP + Dodecanoyl-ACP (n-C12:0ACP) + Diphosphate  (cytosol)
   Genes: k141_414_44 or k141_453_26 or (k141_385_24 and k141_453_26)

7. Acyl-[acyl-carrier-protein] synthetase  (n-C8:0) (AACPS9), EC 6.2.1.
   Acyl carrier protein + ATP + Octanoate (n-C8:0) => AMP + Octanoyl-ACP (n-C8:0ACP) + Diphosphate  (cytosol)
   Genes: k141_414_44 or k141_453_26 or (k141_385_24 and k141_453_26)

8. D-alanine-D-alanine ligase (reversible) (ALAALAr), EC 6.3.2.4
   2 D-Alanine + ATP <=> ADP + D-Alanyl-D-alanine + H+ + Phosphate  (cytosol)
   Genes: k141_580_32

9. UDP-N-acetylmuramoyl-L-alanyl-D-glutamyl-meso-2,6-diaminopimeloyl-D-alanyl-D-alanine synthetase (UGMDDS), EC 6.3.2.10
   D-Alanyl-D-alanine + ATP + UDP-N-acetylmuramoyl-L-alanyl-D-gamma-glutamyl-meso-2,6-diaminopimelate => ADP + H+ + Phosphate + UDP-N-acetylmuramoyl-L-alanyl-D-glutamyl-meso-2,6-diaminopimeloyl-D-alanyl-D-alanine  (cytosol)
   Genes: k141_580_69

10. Phospho-N-acetylmuramoyl-pentapeptide-transferase (meso-2,6-diaminopimelate) (PAPPT3), EC 2.7.8.13
   Undecaprenyl phosphate + UDP-N-acetylmuramoyl-L-alanyl-D-glutamyl-meso-2,6-diaminopimeloyl-D-alanyl-D-alanine => Undecaprenyl-diphospho-N-acetylmuramoyl-L-alanyl-D-glutamyl-meso-2,6-diaminopimeloyl-D-alanyl-D-alanine + UMP  (cytosol)
   Genes: k141_217_63

11. UDP-N-acetylglucosamine-N-acetylmuramyl-(pentapeptide)pyrophosphoryl-undecaprenol N-acetylglucosamine transferase (UAGPT3), EC 2.4.1.227
   UDP-N-acetyl-D-glucosamine + Undecaprenyl-diphospho-N-acetylmuramoyl-L-alanyl-D-glutamyl-meso-2,6-diaminopimeloyl-D-alanyl-D-alanine => H+ + Undecaprenyl-diphospho-N-acetylmuramoyl-(N-acetylglucosamine)-L-ala-D-glu-meso-2,6-diaminopimeloyl-D-ala-D-ala + UDP  (cytosol)
   Genes: k141_217_60

12. Fatty-acid-CoA ligase (decanoate transport via vectoral Co-A coupling) (FACOAL100t2pp)
   ATP [cytosol] + CoA [cytosol] + Decanoate (n-C10:0) [periplasm] + H+ [periplasm] => AMP [cytosol] + Decanoyl-CoA (n-C10:0CoA) [cytosol] + H+ [cytosol] + Diphosphate [cytosol]
   Genes: k141_22_6 or k141_290_3 or k141_372_26 or k141_414_44

13. Fatty-acid-CoA thioesterase (decanoate) (FACOAE100), EC 3.1.2.2
   Decanoyl-CoA (n-C10:0CoA) + H2O => CoA + Decanoate (n-C10:0) + H+  (cytosol)

14. Fatty-acid-CoA ligase (dodecanoate transport via vectoral Co-A coupling) (FACOAL120t2pp)
   ATP [cytosol] + CoA [cytosol] + Dodecanoate (n-C12:0) [periplasm] + H+ [periplasm] => AMP [cytosol] + Dodecanoyl-CoA (n-C12:0CoA) [cytosol] + H+ [cytosol] + Diphosphate [cytosol]
   Genes: k141_22_6 or k141_290_3 or k141_372_26 or k141_414_44

15. Fatty-acid-CoA thioesterase (dodecanoate) (FACOAE120), EC 3.1.2.2
   Dodecanoyl-CoA (n-C12:0CoA) + H2O => CoA + Dodecanoate (n-C12:0) + H+  (cytosol)

16. Fatty-acid-CoA ligase (tetradecanoate transport via vectoral Co-A coupling) (FACOAL140t2pp)
   ATP [cytosol] + CoA [cytosol] + H+ [periplasm] + Tetradecanoate (n-C14:0) [periplasm] => AMP [cytosol] + H+ [cytosol] + Diphosphate [cytosol] + Tetradecanoyl-CoA (n-C14:0CoA) [cytosol]
   Genes: k141_22_6 or k141_290_3 or k141_372_26 or k141_414_44

17. Fatty-acid-CoA thioesterase (tetradecanoate) (FACOAE140), EC 3.1.2.2
   H2O + Tetradecanoyl-CoA (n-C14:0CoA) => CoA + H+ + Tetradecanoate (n-C14:0)  (cytosol)

18. Fatty-acid-CoA ligase (tetradecenoate transport via vectoral Co-A coupling) (FACOAL141t2pp)
   ATP [cytosol] + CoA [cytosol] + H+ [periplasm] + Tetradecenoate (n-C14:1) [periplasm] => AMP [cytosol] + H+ [cytosol] + Diphosphate [cytosol] + Tetradecenoyl-CoA (n-C14:1CoA) [cytosol]
   Genes: k141_22_6 or k141_290_3 or k141_372_26 or k141_414_44

19. Fatty-acid-CoA thioesterase (tetradecenoate) (FACOAE141)
   H2O + Tetradecenoyl-CoA (n-C14:1CoA) => CoA + H+ + Tetradecenoate (n-C14:1)  (cytosol)

20. Fatty-acid-CoA ligase (hexadecanoate transport via vectoral Co-A coupling) (FACOAL160t2pp)
   ATP [cytosol] + CoA [cytosol] + H+ [periplasm] + Hexadecanoate (n-C16:0) [periplasm] => AMP [cytosol] + H+ [cytosol] + Palmitoyl-CoA (n-C16:0CoA) [cytosol] + Diphosphate [cytosol]
   Genes: k141_22_6 or k141_290_3 or k141_372_26 or k141_414_44

21. Fatty-acid-CoA thioesterase (hexadecanoate) (FACOAE160), EC 3.1.2.2, 3.1.2.22
   H2O + Palmitoyl-CoA (n-C16:0CoA) => CoA + H+ + Hexadecanoate (n-C16:0)  (cytosol)

22. Fatty-acid-CoA ligase (hexadecenoate transport via vectoral Co-A coupling) (FACOAL161t2pp)
   ATP [cytosol] + CoA [cytosol] + H+ [periplasm] + Hexadecenoate (n-C16:1) [periplasm] => AMP [cytosol] + H+ [cytosol] + Hexadecenoyl-CoA (n-C16:1CoA) [cytosol] + Diphosphate [cytosol]
   Genes: k141_22_6 or k141_290_3 or k141_372_26 or k141_414_44

23. Fatty-acid-CoA thioesterase (hexadecenoate) (FACOAE161)
   H2O + Hexadecenoyl-CoA (n-C16:1CoA) => CoA + H+ + Hexadecenoate (n-C16:1)  (cytosol)

24. Fatty-acid-CoA ligase (octadecanoate transport via vectoral Co-A coupling) (FACOAL180t2pp)
   ATP [cytosol] + CoA [cytosol] + H+ [periplasm] + Octadecanoate (n-C18:0) [periplasm] => AMP [cytosol] + H+ [cytosol] + Diphosphate [cytosol] + Stearoyl-CoA (n-C18:0CoA) [cytosol]
   Genes: k141_22_6 or k141_290_3 or k141_372_26 or k141_414_44

25. Fatty-acid-CoA ligase (octadecenoate transport via vectoral Co-A coupling) (FACOAL181t2pp)
   ATP [cytosol] + CoA [cytosol] + H+ [periplasm] + Octadecenoate (n-C18:1) [periplasm] => AMP [cytosol] + H+ [cytosol] + Octadecenoyl-CoA (n-C18:1CoA) [cytosol] + Diphosphate [cytosol]
   Genes: k141_22_6 or k141_290_3 or k141_372_26 or k141_414_44

26. Fatty-acid-CoA thioesterase (octadecenoate) (FACOAE181)
   H2O + Octadecenoyl-CoA (n-C18:1CoA) => CoA + H+ + Octadecenoate (n-C18:1)  (cytosol)

27. Fatty-acid-CoA ligase (hexanoate transport via vectoral Co-A coupling) (FACOAL60t2pp)
   ATP [cytosol] + CoA [cytosol] + H+ [periplasm] + Hexanoate (n-C6:0) [periplasm] => AMP [cytosol] + H+ [cytosol] + Hexanoyl-CoA (n-C6:0CoA) [cytosol] + Diphosphate [cytosol]
   Genes: k141_22_6 or k141_290_3 or k141_372_26 or k141_414_44

28. Fatty-acid-CoA thioesterase (hexanoate) (FACOAE60)
   H2O + Hexanoyl-CoA (n-C6:0CoA) => CoA + H+ + Hexanoate (n-C6:0)  (cytosol)

29. Fatty-acid-CoA ligase (octanoate transport via vectoral Co-A coupling) (FACOAL80t2pp)
   ATP [cytosol] + CoA [cytosol] + H+ [periplasm] + Octanoate (n-C8:0) [periplasm] => AMP [cytosol] + H+ [cytosol] + Octanoyl-CoA (n-C8:0CoA) [cytosol] + Diphosphate [cytosol]
   Genes: k141_22_6 or k141_290_3 or k141_372_26 or k141_414_44

30. Glucosamine-1-phosphate N-acetyltransferase (G1PACT), EC 2.3.1.157, 2.3.1.4
   Acetyl-CoA + D-Glucosamine 1-phosphate => N-Acetyl-D-glucosamine 1-phosphate + CoA + H+  (cytosol)
   Genes: k141_307_20 or k141_313_7 or k141_432_25 or k141_54_82

31. UDP-N-acetylglucosamine diphosphorylase (UAGDP), EC 2.7.7.23
   N-Acetyl-D-glucosamine 1-phosphate + H+ + UTP => Diphosphate + UDP-N-acetyl-D-glucosamine  (cytosol)
   Genes: k141_307_20 or k141_313_7 or k141_432_25 or k141_54_82

32. UDP-N-acetylglucosamine 1-carboxyvinyltransferase (UAGCVT), EC 2.5.1.7
   Phosphoenolpyruvate + UDP-N-acetyl-D-glucosamine => Phosphate + UDP-N-acetyl-3-O-(1-carboxyvinyl)-D-glucosamine  (cytosol)
   Genes: k141_366_61

33. UDP-N-acetylenolpyruvoylglucosamine reductase (UAPGR), EC 1.3.1.98
   H+ + NADPH + UDP-N-acetyl-3-O-(1-carboxyvinyl)-D-glucosamine => NADP+ + UDP-N-acetylmuramate  (cytosol)
   Genes: k141_581_11

34. UDP-N-acetylmuramoyl-L-alanine synthetase (UAMAS), EC 6.3.2.8
   L-Alanine + ATP + UDP-N-acetylmuramate => ADP + H+ + Phosphate + UDP-N-acetylmuramoyl-L-alanine  (cytosol)
   Genes: k141_217_59 or k141_217_62

35. UDP-N-acetylmuramoyl-L-alanyl-D-glutamate synthetase (UAMAGS), EC 6.3.2.9
   ATP + D-Glutamate + UDP-N-acetylmuramoyl-L-alanine => ADP + H+ + Phosphate + UDP-N-acetylmuramoyl-L-alanyl-D-glutamate  (cytosol)
   Genes: k141_217_62

36. UDP-N-acetylmuramoyl-L-alanyl-D-glutamyl-meso-2,6-diaminopimelate synthetase (UAAGDS), EC 6.3.2.13
   Meso-2,6-Diaminoheptanedioate + ATP + UDP-N-acetylmuramoyl-L-alanyl-D-glutamate => ADP + H+ + Phosphate + UDP-N-acetylmuramoyl-L-alanyl-D-gamma-glutamyl-meso-2,6-diaminopimelate  (cytosol)
   Genes: k141_217_64

37. UTP-glucose-1-phosphate uridylyltransferase (irreversible) (GALUi), EC 2.7.7.64, 2.7.7.9
   D-Glucose 1-phosphate + H+ + UTP => Diphosphate + UDPglucose  (cytosol)
   Genes: k141_432_25 or k141_453_37 or k141_63_2

38. Glutamine-fructose-6-phosphate transaminase (GF6PTA), EC 2.6.1.16
   D-Fructose 6-phosphate + L-Glutamine => D-Glucosamine 6-phosphate + L-Glutamate  (cytosol)
   Genes: k141_239_15

39. Phosphoglucosamine mutase (PGAMT), EC 5.4.2.10
   D-Glucosamine 1-phosphate <=> D-Glucosamine 6-phosphate  (cytosol)
   Genes: k141_199_1 or k141_285_6

40. Glutamate racemase (GLUR), EC 5.1.1.3
   D-Glutamate <=> L-Glutamate  (cytosol)
   Genes: k141_580_23

41. Mannose-1-phosphate guanylyltransferase (GDP) (MAN1PT2), EC 2.7.7.22
   GDP + H+ + D-Mannose 1-phosphate => GDP-D-mannose + Phosphate  (cytosol)
   Genes: k141_239_11 or k141_290_2 or k141_40_35 or k141_6_35

42. Myo-inositol 1-phosphatase (MI1PP), EC 3.1.3.25
   H2O + 1D-myo-Inositol 1-phosphate => Myo-Inositol + Phosphate  (cytosol)
   Genes: k141_176_15

43. Undecaprenyl-diphosphatase (UDCPDP)
   H2O + Undecaprenyl diphosphate => H+ + Phosphate + Undecaprenyl phosphate  (cytosol)
   Genes: k141_197_58 or k141_503_4

44. Undecaprenyl-diphosphatase (periplasm) (UDCPDPex)
   H2O + Undecaprenyl diphosphate => H+ + Phosphate + Undecaprenyl phosphate  (extracellular space)
   Genes: k141_503_4

Genes: k141_344_19, k141_414_44, k141_453_26, k141_385_24, k141_580_32, k141_347_41, k141_22_6, k141_290_3, k141_372_26, k141_307_20, k141_313_7, k141_432_25, k141_54_82, k141_453_37, k141_63_2, k141_239_15, k141_580_23, k141_239_11, k141_290_2, k141_40_35, k141_6_35, k141_176_15, k141_217_63, k141_199_1, k141_285_6, k141_217_64, k141_366_61, k141_217_60, k141_217_62, k141_217_59, k141_581_11, k141_197_58, k141_503_4, k141_580_69